Cardiolipin Biosynthesis CL(8:0/i-16:0/a-17:0/i-19:0) (SMP0438142)

Organism: Homo sapiens
Category: Metabolite Pathway / Metabolic

Description
Cardiolipin (CL) is an important component of the inner mitochondrial membrane where it constitutes about 20% of the total lipid composition. It is essential for the optimal function of numerous enzymes that are involved in mitochondrial energy metabolism (Wikipedia). Cardiolipin biosynthesis occurs mainly in the mitochondria, but there also exists an alternative synthesis route for CDP-diacylglycerol that takes place in the endoplasmic reticulum. This second route may supplement this pathway. All membrane-localized enzymes are coloured dark green in the image. First, dihydroxyacetone phosphate (or glycerone phosphate) from glycolysis is used by the cytosolic enzyme glycerol-3-phosphate dehydrogenase [NAD(+)] to synthesize sn-glycerol 3-phosphate. Second, the mitochondrial outer membrane enzyme glycerol-3-phosphate acyltransferase esterifies an acyl-group to the sn-1 position of sn-glycerol 3-phosphate to form 1-acyl-sn-glycerol 3-phosphate (lysophosphatidic acid or LPA). Third, the enzyme 1-acyl-sn-glycerol-3-phosphate acyltransferase converts LPA into phosphatidic acid (PA or 1,2-diacyl-sn-glycerol 3-phosphate) by esterifying an acyl-group to the sn-2 position of the glycerol backbone. PA is then transferred to the inner mitochondrial membrane to continue cardiolipin synthesis. Fourth, magnesium-dependent phosphatidate cytidylyltransferase catalyzes the conversion of PA into CDP-diacylglycerol. Fifth, CDP-diacylglycerol--glycerol-3-phosphate 3-phosphatidyltransferase synthesizes phosphatidylglycerophosphate (PGP). Sixth, phosphatidylglycerophosphatase and protein-tyrosine phosphatase dephosphorylates PGP to form phosphatidylglycerol (PG). Last, cardiolipin synthase catalyzes the synthesis of cardiolipin by transferring a phosphatidyl group from a second CDP-diacylglycerol to PG. It requires a divalent metal cation cofactor.

References
PMID 16678169, PMID 21173190, PMID 22409430, PMID 18238778, PMID 16460752, PMID 24549054, PMID 7772607, PMID 14702039, PMID 17974005